One subsystem of iJB785_no_zero_flux (pnnl-predictive-phenomics/syn_bmca), a genome-scale metabolic model of an organism or community that the file does not name: 6 reactions and 4 genes.
The model file names no subsystems; reactions are grouped by the subsystem or pathway that their identifiers have in BiGG, VMH, KEGG or MetaCyc, so a group may be only a fragment of its pathway.

reaction | equation | compartment | EC | gene rule | PMID
Glycerol-3-phosphate acyltransferase (C16:0) | Glycerol 3-phosphate + Palmitoyl-ACP (n-C16:0ACP) -> 1-hexadecanoyl-sn-glycerol 3-phosphate + Acyl carrier protein | cytosol | 2.3.1.15 | SYNPCC7942_RS10435 and SYNPCC7942_RS07440 | -
1-hexadecanoyl-sn-glycerol 3-phosphate O-acyltransferase (n-C16:0) | 1-hexadecanoyl-sn-glycerol 3-phosphate + Palmitoyl-ACP (n-C16:0ACP) -> Acyl carrier protein + 1,2-dihexadecanoyl-sn-glycerol 3-phosphate | cytosol | 2.3.1.51 | SYNPCC7942_RS07455 | -
Phosphatidate phosphatase (n-C16:0) | H2O + 1,2-dihexadecanoyl-sn-glycerol 3-phosphate -> 1,2-Diacyl-sn-glycerol (dihexadecanoyl, n-C16:0) + Phosphate | cytosol | 3.1.3.4 | SYNPCC7942_RS04020 | -
Glycerol-3-phosphate acyltransferase (C16:1) | Glycerol 3-phosphate + Cis-hexadec-9-enoyl-[acyl-carrier protein] (n-C16:1) -> 1-hexadec-9-enoyl-sn-glycerol 3-phosphate + Acyl carrier protein | cytosol | 2.3.1.15 | SYNPCC7942_RS10435 and SYNPCC7942_RS07440 | -
1-hexadec-7-enoyl-sn-glycerol 3-phosphate O-acyltransferase (n-C16:1) | 1-hexadec-9-enoyl-sn-glycerol 3-phosphate + Cis-hexadec-9-enoyl-[acyl-carrier protein] (n-C16:1) -> Acyl carrier protein + 1,2-dihexadec-9-enoyl-sn-glycerol 3-phosphate | cytosol | 2.3.1.51 | SYNPCC7942_RS07455 | -
Phosphatidate phosphatase (n-C16:1) | H2O + 1,2-dihexadec-9-enoyl-sn-glycerol 3-phosphate -> 1,2-Diacyl-sn-glycerol (dihexadec-9-enoyl, n-C16:1) + Phosphate | cytosol | - | SYNPCC7942_RS04020 | -

Subsystem: Glycerophospholipid metabolism